One subsystem of metaCycRxns (SysBioChalmers/RAVEN), a genome-scale metabolic model of an organism or community that the file does not name: 18 reactions.

reaction | equation | compartment | EC | gene rule | PMID
(R)-2-Methyl-3-oxopropanoyl-CoA CoA-carbonylmutase | L-methylmalonyl-CoA ⇌ Succinyl-CoA | several | 5.4.99.2 | - | -
coenzyme-A-dependent succinate-semialdehyde dehydrogenase | CoA + NADP + 4-Oxobutanoate ⇌ NADPH + H+ + Succinyl-CoA | several | 1.2.1.76 | - | -
(R)-2-Methyl-3-oxopropanoyl-CoA 2-epimerase | L-methylmalonyl-CoA ⇌ D-methylmalonyl-CoA | several | 5.1.99.1 | - | -
Propanoyl-CoA:carbon-dioxide ligase (ADP-forming) | ATP + H2CO3 + Propionyl-CoA ⇌ ADP + D-methylmalonyl-CoA + H+ + Phosphate | several | 6.4.1.3 | - | -
4-hydroxybutanoate:NADP+ oxidoreductase | NADPH + H+ + 4-Oxobutanoate → 4-Hydroxybutanoate + NADP | several | - | - | 16460003
4-hydroxybutyrate:CoA ligase (AMP-forming) | 4-Hydroxybutanoate + ATP + CoA → 4-Hydroxybutyryl-CoA + AMP + PPi | several | 6.2.1.40 | - | -
4-hydroxybutyryl-CoA dehydratase | 4-Hydroxybutyryl-CoA → Crotonyl-CoA + H2O | several | 4.2.1.120 | - | -
(S)-3-hydroxybutanoyl-CoA dehydrogenase | (S)-3-Hydroxybutyryl-CoA ⇌ Crotonyl-CoA + H2O | several | 4.2.1.150 | - | -
3-hydroxypropionate dehydrogenase (NADP+) | 3-Oxopropanoate + NADPH + H+ → Hydracrylic acid + NADP | several | 1.1.1.298 | - | -
3-hydroxypropionate-CoA ligase | Hydracrylic acid + ATP + CoA → 3-Hydroxypropanoyl-CoA + AMP + PPi | several | 6.2.1.36 | - | -
3-Hydroxypropionyl-CoA hydro-lyase | 3-Hydroxypropanoyl-CoA ⇌ Acrylyl-CoA + H2O | several | 4.2.1.116 | - | -
rxn00668 | Acrylyl-CoA + NADPH + H+ → NADP + Propionyl-CoA | several | 1.3.1.84 | - | -
Carbonic acid hydro-lyase | H2CO3 + H+ ⇌ CO2 + H2O | several | 4.2.1.1 | - | 2433278
3-Oxopropanoate:NADP+ oxidoreductase (decarboxylating, | CoA + 3-Oxopropanoate + NADP ⇌ Malonyl-CoA + NADPH + H+ | several | 1.2.1.75 | - | -
Acetyl-CoA:acetyl-CoA C-acetyltransferase | 2 Acetyl-CoA ⇌ Acetoacetyl-CoA + CoA | several | 2.3.1.16, 2.3.1.9 | - | -
(S)-3-Hydroxybutanoyl-CoA:NAD+ oxidoreductase | NAD + (S)-3-Hydroxybutyryl-CoA ⇌ Acetoacetyl-CoA + NADH + H+ | several | 1.1.1.35 | - | -
biotin carboxylase | ATP + H2CO3 + a [BCCP dimer]-N6-biotinyl-L-lysine → ADP + H+ + Phosphate + a [BCCP dimer]-N6-carboxybiotinyl-L-lysine | several | 6.3.4.14 | - | -
RXN0-5055 | Acetyl-CoA + a [BCCP dimer]-N6-carboxybiotinyl-L-lysine → Malonyl-CoA + a [BCCP dimer]-N6-biotinyl-L-lysine | several | 2.1.3.15 | - | -

Subsystem: 3-hydroxypropanoate/4-hydroxybutanate cycle